# Biosynthesis of amino acids - Parasteatoda tepidariorum (common house spider)
KEGG pathway ptep01230
Organism: Parasteatoda tepidariorum (common house spider) (Eukaryotes > Animals > other Arthropods > Chelicerates)
Derived from the reference map by orthology, which does not show that the pathway is active here.
Class: Pathway map

This map presents a modular architecture of the biosynthesis pathways of twenty amino acids, which may be viewed as consisting of the core part and its extensions. The core part is the KEGG module for conversion of three-carbon compounds from glyceraldehyde-3P to pyruvate, together with the pathways around serine and glycine. This KEGG module is the most conserved one in the KEGG MODULE database and is found in almost all the completely sequenced genomes. The extensions are the pathways containing the reaction modules RM001, RM033, RM032, and RM002 for biosynthesis of branched-chain amino acids (left) and basic amino acids (bottom), and the pathways for biosynthesis of histidine and aromatic amino acids (top right). It is interesting to note that the so-called essential amino acids that cannot be synthesized in human and other organisms generally appear in these extensions. Furthermore, the bottom extension of basic amino acids appears to be most divergent containing multiple pathways for lysine biosynthesis and multiple gene sets for arginine biosynthesis.

Glycolysis, core module involving three-carbon compounds (module M00002, complete in this genome)
1. Glycerone phosphate <=> D-Glyceraldehyde 3-phosphate. D-Glyceraldehyde 3-phosphate <=> Glycerone phosphate (R01015, EC 5.3.1.1). Catalysed by triosephosphate isomerase (TIM): Tpi (107438987).
2. D-Glyceraldehyde 3-phosphate <=> 3-Phospho-D-glyceroyl phosphate. D-Glyceraldehyde 3-phosphate + Orthophosphate + NAD+ <=> 3-Phospho-D-glyceroyl phosphate + NADH + H+ (R01061, EC 1.2.1.12). Catalysed by glyceraldehyde 3-phosphate dehydrogenase (phosphorylating): 107437858.
3. 3-Phospho-D-glyceroyl phosphate <=> 3-Phospho-D-glycerate. ATP + 3-Phospho-D-glycerate <=> ADP + 3-Phospho-D-glyceroyl phosphate (R01512, EC 2.7.2.3). Catalysed by phosphoglycerate kinase: Pgk (107436201).
4. 3-Phospho-D-glycerate <=> 2-Phospho-D-glycerate. 2-Phospho-D-glycerate <=> 3-Phospho-D-glycerate (R01518, EC 5.4.2.12). Catalysed by 2,3-bisphosphoglycerate-independent phosphoglycerate mutase: 107443904, 107448761.
5. 2-Phospho-D-glycerate <=> Phosphoenolpyruvate. 2-Phospho-D-glycerate <=> Phosphoenolpyruvate + H2O (R00658, EC 4.2.1.11). Catalysed by enolase 1/2/3: Eno (107436325).
6. Phosphoenolpyruvate => Pyruvate. ATP + Pyruvate <=> ADP + Phosphoenolpyruvate (R00200, EC 2.7.1.40). Catalysed by pyruvate kinase: 107444188, 107447029, 107453366.

Pentose phosphate pathway, non-oxidative phase, fructose-6P => ribose-5P (module M00007, complete in this genome)
1. D-Fructose 6-phosphate + D-Glyceraldehyde 3-phosphate <=> D-Erythrose 4-phosphate + D-Xylulose 5-phosphate (R01067, EC 2.2.1.1). Catalysed by transketolase: 107444045, 107453333.
2. D-Erythrose 4-phosphate + D-Fructose 6-phosphate <=> Sedoheptulose 7-phosphate + D-Glyceraldehyde 3-phosphate. Sedoheptulose 7-phosphate + D-Glyceraldehyde 3-phosphate <=> D-Erythrose 4-phosphate + D-Fructose 6-phosphate (R08575, EC 2.2.1.2). Catalysed by transaldolase: Taldo (107440205).
3. Sedoheptulose 7-phosphate + D-Glyceraldehyde 3-phosphate <=> D-Ribose 5-phosphate + D-Xylulose 5-phosphate (R01641, EC 2.2.1.1). Catalysed by transketolase: 107444045, 107453333.
4. D-Xylulose 5-phosphate <=> D-Ribulose 5-phosphate. D-Ribulose 5-phosphate <=> D-Xylulose 5-phosphate (R01529, EC 5.1.3.1). Catalysed by ribulose-phosphate 3-epimerase: Rpe (107437043).
5. D-Ribulose 5-phosphate <=> D-Ribose 5-phosphate. D-Ribose 5-phosphate <=> D-Ribulose 5-phosphate (R01056, EC 5.3.1.6). Catalysed by ribose 5-phosphate isomerase A: Rpi (107457286).

Citrate cycle, first carbon oxidation, oxaloacetate => 2-oxoglutarate (module M00010, complete in this genome)
1. Oxaloacetate + Acetyl-CoA => Citrate. Citrate + CoA <=> Acetyl-CoA + H2O + Oxaloacetate (R00351, EC 2.3.3.1). Catalysed by citrate synthase: kdn (107436233), 107454084.
2. Citrate => Isocitrate. Citrate <=> cis-Aconitate + H2O (R01325, EC 4.2.1.3). Catalysed by aconitate hydratase: 107441884, 107450820, 107450825. Then: Isocitrate <=> cis-Aconitate + H2O (R01900, EC 4.2.1.3). Catalysed by aconitate hydratase: 107441884, 107450820, 107450825. Alternatively: Citrate <=> Isocitrate (R01324, EC 4.2.1.3). Catalysed by aconitate hydratase: 107441884, 107450820, 107450825.
3. Isocitrate => 2-Oxoglutarate. Isocitrate + NADP+ <=> Oxalosuccinate + NADPH + H+ (R01899, EC 1.1.1.42). Catalysed by isocitrate dehydrogenase: 107452752, 107456288. Then: Oxalosuccinate <=> 2-Oxoglutarate + CO2 (R00268, EC 1.1.1.42). Catalysed by isocitrate dehydrogenase: 107452752, 107456288. Alternatively: Isocitrate + NADP+ <=> 2-Oxoglutarate + CO2 + NADPH + H+ (R00267, EC 1.1.1.42). Catalysed by isocitrate dehydrogenase: 107452752, 107456288. Alternatively: Isocitrate + NAD+ <=> 2-Oxoglutarate + CO2 + NADH + H+ (R00709, EC 1.1.1.41). Catalysed by isocitrate dehydrogenase (NAD+): Idh3a (107436759), 107440878, Idh3b (122268398).

Serine biosynthesis, glycerate-3P => serine (module M00020, complete in this genome)
1. 3-Phospho-D-glycerate <=> 3-Phosphonooxypyruvate. 3-Phospho-D-glycerate + NAD+ <=> 3-Phosphonooxypyruvate + NADH + H+ (R01513, EC 1.1.1.95). Catalysed by D-3-phosphoglycerate dehydrogenase / 2-oxoglutarate reductase: 107440966.
2. 3-Phosphonooxypyruvate <=> O-Phospho-L-serine. O-Phospho-L-serine + 2-Oxoglutarate <=> 3-Phosphonooxypyruvate + L-Glutamate (R04173, EC 2.6.1.52). Catalysed by phosphoserine aminotransferase: 107447972.
3. O-Phospho-L-serine => L-Serine. O-Phospho-L-serine + H2O <=> L-Serine + Orthophosphate (R00582, EC 3.1.3.3). Catalysed by phosphoserine phosphatase: 107440728, 107441439.

Proline biosynthesis, glutamate => proline (module M00015, complete in this genome)
1. L-Glutamate => L-Glutamyl 5-phosphate. ATP + L-Glutamate <=> ADP + L-Glutamyl 5-phosphate (R00239, EC 2.7.2.11). Catalysed by delta-1-pyrroline-5-carboxylate synthetase: 107452038, P5CS (107455456).
2. L-Glutamyl 5-phosphate => L-Glutamate 5-semialdehyde. L-Glutamate 5-semialdehyde + Orthophosphate + NADP+ <=> L-Glutamyl 5-phosphate + NADPH + H+ (R03313, EC 1.2.1.41). Catalysed by delta-1-pyrroline-5-carboxylate synthetase: 107452038, P5CS.
3. L-Glutamate 5-semialdehyde => (S)-1-Pyrroline-5-carboxylate. L-Glutamate 5-semialdehyde <=> (S)-1-Pyrroline-5-carboxylate + H2O (R03314). Non-enzymatic.
4. (S)-1-Pyrroline-5-carboxylate => L-Proline. L-Proline + NADP+ <=> (S)-1-Pyrroline-5-carboxylate + NADPH + H+ (R01251, EC 1.5.1.2). Catalysed by pyrroline-5-carboxylate reductase: 107452833, 107452841.

Cysteine biosynthesis, homocysteine + serine => cysteine (module M00338, complete in this genome)
1. L-Serine + L-Homocysteine => L-Cystathionine. L-Serine + L-Homocysteine <=> L-Cystathionine + H2O (R01290, EC 4.2.1.22). Catalysed by cystathionine beta-synthase: Cbs (107437916), 107437919.
2. L-Cystathionine => L-Cysteine. L-Cystathionine + H2O <=> L-Cysteine + Ammonia + 2-Oxobutanoate (R01001, EC 4.4.1.1). Catalysed by cystathionine gamma-lyase: 107437845, 107443281.

Urea cycle (module M00029, partly present)
1. Ammonia => Carbamoyl phosphate. Reaction R00149. No gene is listed for this step.
2. Carbamoyl phosphate + L-Ornithine => L-Citrulline. Reaction R01398. No gene is listed for this step.
3. L-Citrulline + L-Aspartate => N-(L-Arginino)succinate. ATP + L-Citrulline + L-Aspartate <=> AMP + Diphosphate + N-(L-Arginino)succinate (R01954, EC 6.3.4.5). Catalysed by argininosuccinate synthase: Ass (107453461).
4. N-(L-Arginino)succinate => L-Arginine + Fumarate. N-(L-Arginino)succinate <=> Fumarate + L-Arginine (R01086, EC 4.3.2.1). Catalysed by argininosuccinate lyase: Argl (107437214).
5. L-Arginine => L-Ornithine + Urea. L-Arginine + H2O <=> L-Ornithine + Urea (R00551, EC 3.5.3.1). Catalysed by arginase: 107438008.

Further reactions
- 3-Methyl-2-oxobutanoic acid <=> L-Valine. L-Valine + 2-Oxoglutarate <=> 3-Methyl-2-oxobutanoic acid + L-Glutamate (R01214, EC 2.6.1.42). Catalysed by branched-chain amino acid aminotransferase: 107448791, Bcat (107450097).
- (S)-3-Methyl-2-oxopentanoic acid <=> L-Isoleucine. L-Isoleucine + 2-Oxoglutarate <=> (S)-3-Methyl-2-oxopentanoic acid + L-Glutamate (R02199, EC 2.6.1.42). Catalysed by branched-chain amino acid aminotransferase: 107448791, Bcat.
- L-Methionine => S-Adenosyl-L-methionine. Orthophosphate + Diphosphate + S-Adenosyl-L-methionine <=> ATP + L-Methionine + H2O (R00177, EC 2.5.1.6). Catalysed by S-adenosylmethionine synthetase: 107443451, 107455432.
- D-Fructose 6-phosphate <=> D-Fructose 1,6-bisphosphate. ATP + D-Fructose 6-phosphate <=> ADP + D-Fructose 1,6-bisphosphate (R00756, EC 2.7.1.11). Catalysed by 6-phosphofructokinase 1: 107445992, 107454835.
- D-Fructose 1,6-bisphosphate <=> D-Glyceraldehyde 3-phosphate. D-Fructose 1,6-bisphosphate <=> Glycerone phosphate + D-Glyceraldehyde 3-phosphate (R01068, EC 4.1.2.13). Catalysed by fructose-bisphosphate aldolase, class I: Ald1 (107457295).
- Phenylpyruvate => L-Phenylalanine. L-Phenylalanine + 2-Oxoglutarate <=> Phenylpyruvate + L-Glutamate (R00694, EC 2.6.1.1). Catalysed by aspartate aminotransferase, cytoplasmic: Got1 (107448780), 107455531; aspartate aminotransferase, mitochondrial: Got2 (107442992).
- 3-(4-Hydroxyphenyl)pyruvate => L-Tyrosine. L-Tyrosine + 2-Oxoglutarate <=> 3-(4-Hydroxyphenyl)pyruvate + L-Glutamate (R00734, EC 2.6.1.1). Catalysed by aspartate aminotransferase, cytoplasmic: Got1, 107455531; aspartate aminotransferase, mitochondrial: Got2.
- D-Ribose 5-phosphate => 5-Phospho-alpha-D-ribose 1-diphosphate. ATP + D-Ribose 5-phosphate <=> AMP + 5-Phospho-alpha-D-ribose 1-diphosphate (R01049, EC 2.7.6.1). Catalysed by ribose-phosphate pyrophosphokinase: 107437735, 107437972.
- Pyruvate => Oxaloacetate. ATP + Pyruvate + HCO3- <=> ADP + Orthophosphate + Oxaloacetate (R00344, EC 6.4.1.1). Catalysed by pyruvate carboxylase: PCB (107444137).
- L-Aspartate <=> Oxaloacetate. L-Aspartate + 2-Oxoglutarate <=> Oxaloacetate + L-Glutamate (R00355, EC 2.6.1.1). Catalysed by aspartate aminotransferase, cytoplasmic: Got1, 107455531; aspartate aminotransferase, mitochondrial: Got2.
- L-Glutamate => L-Glutamine. ATP + L-Glutamate + Ammonia <=> ADP + Orthophosphate + L-Glutamine (R00253, EC 6.3.1.2). Catalysed by glutamine synthetase: 107444940, 107445117, 107449396.
- L-Threonine <=> Glycine. L-Threonine <=> Glycine + Acetaldehyde (R00751, EC 4.1.2.48). Catalysed by threonine aldolase: 107455923.
- Glycine <=> L-Serine. 5,10-Methylenetetrahydrofolate + Glycine + H2O <=> Tetrahydrofolate + L-Serine (R00945, EC 2.1.2.1). Catalysed by glycine hydroxymethyltransferase: Shmt (107443320), 107456714.
- 2-Oxoglutarate <=> L-Glutamate. L-Alanine + 2-Oxoglutarate <=> Pyruvate + L-Glutamate (R00258, EC 2.6.1.2). Catalysed by alanine transaminase: 107442402, 107442403.
- (S)-1-Pyrroline-5-carboxylate => L-Proline. L-Proline + NAD+ <=> (S)-1-Pyrroline-5-carboxylate + NADH + H+ (R01248, EC 1.5.1.2). Catalysed by pyrroline-5-carboxylate reductase: 107452833, 107452841.
- L-Phenylalanine => L-Tyrosine. Tetrahydrobiopterin + L-Phenylalanine + Oxygen <=> Dihydrobiopterin + L-Tyrosine + H2O (R01795, EC 1.14.16.1). Catalysed by phenylalanine-4-hydroxylase: Hn (107448056).
- L-Leucine <=> 4-Methyl-2-oxopentanoate. L-Leucine + 2-Oxoglutarate <=> 4-Methyl-2-oxopentanoate + L-Glutamate (R01090, EC 2.6.1.42). Catalysed by branched-chain amino acid aminotransferase: 107448791, Bcat.

Other genes on the map
- 107440837: uncharacterized protein isoform X1 [K00264; EC 1.4.1.14]

Modules complete in this genome
- Serine biosynthesis, glycerate-3P => serine (M00020)
- Cysteine biosynthesis, homocysteine + serine => cysteine (M00338)
- Citrate cycle, first carbon oxidation, oxaloacetate => 2-oxoglutarate (M00010)
- Glycolysis, core module involving three-carbon compounds (M00002)
- PRPP biosynthesis, ribose-5P => PRPP (M00005)
- Pentose phosphate pathway, non-oxidative phase, fructose-6P => ribose-5P (M00007)
- Proline biosynthesis, glutamate => proline (M00015)
